Cofactor and Prosthetic Group Biosynthesis in an organism or community that the file does not name
Subsystem of GCF_964239715.1 (pascalaldo/bigg_models_data), a genome-scale metabolic model of an organism or community that the file does not name. It holds 94 reactions and 81 genes.
The model file names no subsystems; reactions are grouped by the subsystem or pathway that their identifiers have in BiGG, VMH, KEGG or MetaCyc, so a group may be only a fragment of its pathway.

1. 4-amino-4-deoxychorismate synthase, EC 2.6.1.85
   Chorismate + L-Glutamine => 4-amino-4-deoxychorismate + L-Glutamate  (cytosol)
   Genes: CLOINNGCF_964239715_06825

2. 4-aminobenzoate synthase, EC 4.1.3.38
   4-amino-4-deoxychorismate => 4-Aminobenzoate + H+ + Pyruvate  (cytosol)
   Genes: CLOINNGCF_964239715_11570

3. 1-deoxy-D-xylulose 5-phosphate synthase, EC 2.2.1.7
   Glyceraldehyde 3-phosphate + H+ + Pyruvate => CO2 + 1-deoxy-D-xylulose 5-phosphate  (cytosol)
   Genes: CLOINNGCF_964239715_06115

4. 1-deoxy-D-xylulose reductoisomerase, EC 1.1.1.267
   1-deoxy-D-xylulose 5-phosphate + H+ + NADPH => 2-C-methyl-D-erythritol 4-phosphate + NADP+  (cytosol)
   Genes: CLOINNGCF_964239715_06585

5. 2-C-methyl-D-erythritol 4-phosphate cytidylyltransferase, EC 2.7.7.60
   2-C-methyl-D-erythritol 4-phosphate + CTP + H+ => 4-(cytidine 5'-diphospho)-2-C-methyl-D-erythritol + Diphosphate  (cytosol)
   Genes: CLOINNGCF_964239715_15265

6. 4-(cytidine 5'-diphospho)-2-C-methyl-D-erythritol kinase, EC 2.7.1.148
   4-(cytidine 5'-diphospho)-2-C-methyl-D-erythritol + ATP => 2-phospho-4-(cytidine 5'-diphospho)-2-C-methyl-D-erythritol + ADP + H+  (cytosol)
   Genes: CLOINNGCF_964239715_17270

7. 2-C-methyl-D-erythritol 2,4-cyclodiphosphate synthase, EC 4.6.1.12
   2-phospho-4-(cytidine 5'-diphospho)-2-C-methyl-D-erythritol => 2-C-methyl-D-erythritol 2,4-cyclodiphosphate + CMP  (cytosol)
   Genes: CLOINNGCF_964239715_03145

8. 2C-methyl-D-erythritol 2,4 cyclodiphosphate dehydratase
   2-C-methyl-D-erythritol 2,4-cyclodiphosphate + NADH => 1-hydroxy-2-methyl-2-(E)-butenyl 4-diphosphate + H2O + NAD+  (cytosol)
   Genes: CLOINNGCF_964239715_05890

9. 1-hydroxy-2-methyl-2-(E)-butenyl 4-diphosphate reductase (dmpp), EC 1.17.1.2
   1-hydroxy-2-methyl-2-(E)-butenyl 4-diphosphate + H+ + NADH => Dimethylallyl diphosphate + H2O + NAD+  (cytosol)
   Genes: CLOINNGCF_964239715_05870 or CLOINNGCF_964239715_06505

10. Dimethylallyltranstransferase, EC 2.5.1.1
   Dimethylallyl diphosphate + Isopentenyl diphosphate => Geranyl diphosphate + Diphosphate  (cytosol)
   Genes: CLOINNGCF_964239715_06120

11. Geranyltranstransferase, EC 2.5.1.10
   Geranyl diphosphate + Isopentenyl diphosphate => Farnesyl diphosphate + Diphosphate  (cytosol)
   Genes: CLOINNGCF_964239715_06120

12. Octaprenyl pyrophosphate synthase, EC 2.5.1.90
   Farnesyl diphosphate + 5 Isopentenyl diphosphate => All-trans-Octaprenyl diphosphate + 5 Diphosphate  (cytosol)

13. 1,4-dihydroxy-2-naphthoate octaprenyltransferase, EC 2.5.1.74
   1,4-Dihydroxy-2-naphthoate + H+ + All-trans-Octaprenyl diphosphate => 2-Demethylmenaquinol 8 + CO2 + Diphosphate  (cytosol)

14. S-adenosylmethione:2-demthylmenaquinole methyltransferase (menaquinone 8), EC 2.1.1.163
   2-Demethylmenaquinol 8 + S-Adenosyl-L-methionine => S-Adenosyl-L-homocysteine + H+ + Menaquinol 8  (cytosol)
   Genes: CLOINNGCF_964239715_00685

15. Hydroxybenzoate octaprenyltransferase, EC 2.5.1.39
   4-Hydroxybenzoate + All-trans-Octaprenyl diphosphate => 3-Octaprenyl-4-hydroxybenzoate + Diphosphate  (cytosol)

16. Octaprenyl-hydroxybenzoate decarboxylase, EC 4.1.1.98
   3-Octaprenyl-4-hydroxybenzoate + H+ => 2-Octaprenylphenol + CO2  (cytosol)

17. 2-Octaprenylphenol hydroxylase
   2-Octaprenylphenol + 0.5 O2 => 2-Octaprenyl-6-hydroxyphenol  (cytosol)
   Genes: CLOINNGCF_964239715_13200

18. Undecaprenyl diphosphate synthase, EC 2.5.1.31
   Farnesyl diphosphate + 8 Isopentenyl diphosphate + H+ => 8 Diphosphate + Undecaprenyl diphosphate  (cytosol)
   Genes: CLOINNGCF_964239715_06595

19. Isopentenyl-diphosphate D-isomerase, EC 5.3.3.2
   Isopentenyl diphosphate <=> Dimethylallyl diphosphate  (cytosol)
   Genes: CLOINNGCF_964239715_05865

20. 1-hydroxy-2-methyl-2-(E)-butenyl 4-diphosphate reductase (ipdp), EC 1.17.1.2
   1-hydroxy-2-methyl-2-(E)-butenyl 4-diphosphate + H+ + NADH => H2O + Isopentenyl diphosphate + NAD+  (cytosol)
   Genes: CLOINNGCF_964239715_05870 or CLOINNGCF_964239715_06505

21. Thiazole phosphate synthesis
   ATP + L-Cysteine + 1-deoxy-D-xylulose 5-phosphate + L-Tyrosine => 4-Hydroxy-benzyl alcohol + 4-Methyl-5-(2-phosphoethyl)-thiazole + L-Alanine + AMP + CO2 + H2O + H+ + Diphosphate  (cytosol)
   Genes: CLOINNGCF_964239715_00705 or CLOINNGCF_964239715_03615 or CLOINNGCF_964239715_06765 or CLOINNGCF_964239715_18615

22. Thiamine-phosphate diphosphorylase, EC 2.5.1.3
   2-Methyl-4-amino-5-hydroxymethylpyrimidine diphosphate + 4-Methyl-5-(2-phosphoethyl)-thiazole + H+ => Diphosphate + Thiamin monophosphate  (cytosol)
   Genes: CLOINNGCF_964239715_20545

23. Thiamine-phosphate kinase, EC 2.7.4.16
   ATP + Thiamin monophosphate => ADP + Thiamine diphosphate  (cytosol)

24. Acidphosphatase, EC 3.1.3.2
   2 H2O + Thiamine diphosphate => H+ + 2 Phosphate + Thiamin  (cytosol)
   Genes: CLOINNGCF_964239715_11080

25. Dihydrofolate synthase, EC 6.3.2.12, 6.3.2.17
   ATP + Dihydropteroate + L-Glutamate => ADP + 7,8-Dihydrofolate + H+ + Phosphate  (cytosol)
   Genes: CLOINNGCF_964239715_16465

26. Dihydrofolate reductase, EC 1.5.1.3
   7,8-Dihydrofolate + H+ + NADPH <=> NADP+ + 5,6,7,8-Tetrahydrofolate  (cytosol)
   Genes: CLOINNGCF_964239715_03365 or CLOINNGCF_964239715_06400 or CLOINNGCF_964239715_07210

27. Glutamyl-tRNA synthetase, EC 6.1.1.17, 6.1.1.24
   ATP + L-Glutamate + TRNA (Glu) => AMP + L-Glutamyl-tRNA(Glu) + Diphosphate  (cytosol)
   Genes: CLOINNGCF_964239715_12145

28. Glutamyl-tRNA reductase, EC 1.2.1.70
   L-Glutamyl-tRNA(Glu) + H+ + NADPH => L-Glutamate 1-semialdehyde + NADP+ + TRNA (Glu)  (cytosol)
   Genes: CLOINNGCF_964239715_09600

29. Glutamate-1-semialdehyde aminotransferase, EC 5.4.3.8
   L-Glutamate 1-semialdehyde <=> 5-Amino-4-oxopentanoate  (cytosol)
   Genes: CLOINNGCF_964239715_09620

30. Porphobilinogen synthase, EC 4.2.1.24
   2 5-Amino-4-oxopentanoate => 2 H2O + H+ + Porphobilinogen  (cytosol)
   Genes: CLOINNGCF_964239715_09615

31. O-Phospho-4-hydroxy-L-threonine:2-oxoglutarate aminotransferase, EC 2.6.1.52
   L-Glutamate + 2-Oxo-3-hydroxy-4-phosphobutanoate <=> 2-Oxoglutarate + O-Phospho-4-hydroxy-L-threonine  (cytosol)
   Genes: CLOINNGCF_964239715_04870

32. 4-Hydroxy-L-threonine synthase, EC 4.2.3.1
   H2O + O-Phospho-4-hydroxy-L-threonine => 4-Hydroxy-L-threonine + Phosphate  (cytosol)
   Genes: CLOINNGCF_964239715_17850

33. Pyridoxal 5-phosphate synthase, EC 4.3.3.6
   Glyceraldehyde 3-phosphate + L-Glutamine + D-Ribulose 5-phosphate <=> L-Glutamate + 3 H2O + H+ + Phosphate + Pyridoxal 5'-phosphate  (cytosol)

34. Pyridoxal 5-phosphate phosphatase, EC 3.1.3.74
   H2O + Pyridoxal 5'-phosphate => Phosphate + Pyridoxal  (cytosol)
   Genes: CLOINNGCF_964239715_01450 or CLOINNGCF_964239715_07705 or CLOINNGCF_964239715_15320 or CLOINNGCF_964239715_18285

35. Pyridoxal kinase, EC 2.7.1.35
   ATP + Pyridoxal => ADP + H+ + Pyridoxal 5'-phosphate  (cytosol)

36. S-adenosylmethione:2-demethylmenaquinone methyltransferase
   2-Demethylmenaquinone 8 + S-Adenosyl-L-methionine => S-Adenosyl-L-homocysteine + H+ + Menaquinone 8  (cytosol)
   Genes: CLOINNGCF_964239715_00300

37. L-aspartate oxidase, EC 1.5.99
   L-Aspartate + Fumarate => H+ + Iminoaspartate + Succinate  (cytosol)
   Genes: CLOINNGCF_964239715_04855

38. Quinolinate synthase, EC 2.5.1.72
   Dihydroxyacetone phosphate + Iminoaspartate => 2 H2O + Phosphate + Quinolinate  (cytosol)
   Genes: CLOINNGCF_964239715_04860

39. Nicotinate-nucleotide diphosphorylase (carboxylating), EC 2.4.2.19
   2 H+ + 5-Phospho-alpha-D-ribose 1-diphosphate + Quinolinate => CO2 + Nicotinate D-ribonucleotide + Diphosphate  (cytosol)
   Genes: CLOINNGCF_964239715_04850

40. Chorismate pyruvate lyase, EC 4.1.3.40
   Chorismate => 4-Hydroxybenzoate + Pyruvate  (cytosol)

41. 3,4-Dihydroxy-2-butanone-4-phosphate synthase, EC 4.1.99.12
   D-Ribulose 5-phosphate => 3,4-dihydroxy-2-butanone 4-phosphate + Formate  (cytosol)
   Genes: CLOINNGCF_964239715_14720

42. Riboflavin synthase, EC 2.5.1.78, 2.5.1.9
   4-(1-D-Ribitylamino)-5-aminouracil + 3,4-dihydroxy-2-butanone 4-phosphate => 6,7-Dimethyl-8-(1-D-ribityl)lumazine + 2 H2O + Phosphate  (cytosol)
   Genes: CLOINNGCF_964239715_14715 or CLOINNGCF_964239715_14725

43. Riboflavin synthase, EC 2.5.1.9
   2 6,7-Dimethyl-8-(1-D-ribityl)lumazine => 4-(1-D-Ribitylamino)-5-aminouracil + Riboflavin C17H20N4O6  (cytosol)
   Genes: CLOINNGCF_964239715_14725

44. Flavin reductase, EC 1.5.1.30, 1.5.1.41
   H+ + NADPH + Riboflavin C17H20N4O6 => NADP+ + Reduced riboflavin  (cytosol)
   Genes: CLOINNGCF_964239715_18390

45. Riboflavin kinase, EC 2.7.1.26
   ATP + Riboflavin C17H20N4O6 => ADP + FMN C17H19N4O9P + H+  (cytosol)
   Genes: CLOINNGCF_964239715_06160

46. FMN adenylyltransferase, EC 2.7.7.2
   ATP + FMN C17H19N4O9P + H+ => FAD + Diphosphate  (cytosol)
   Genes: CLOINNGCF_964239715_06160

47. FMN reductase, EC 1.5.1.-, 1.5.1.38, 1.5.1.39
   FMN C17H19N4O9P + H+ + NADPH => Reduced FMN + NADP+  (cytosol)
   Genes: CLOINNGCF_964239715_00895 or CLOINNGCF_964239715_09765

48. 2-dehydropantoate 2-reductase, EC 1.1.1.169
   2-Dehydropantoate + H+ + NADPH => NADP+ + (R)-Pantoate  (cytosol)
   Genes: CLOINNGCF_964239715_08600 or CLOINNGCF_964239715_15700

49. Pantothenate synthase, EC 6.3.2.1
   Beta-Alanine + ATP + (R)-Pantoate => AMP + H+ + (R)-Pantothenate + Diphosphate  (cytosol)

50. Pantothenate kinase, EC 2.7.1.33
   ATP + (R)-Pantothenate => D-4'-Phosphopantothenate + ADP + H+  (cytosol)
   Genes: CLOINNGCF_964239715_03070 or CLOINNGCF_964239715_05475

51. Phosphopantothenate-cysteine ligase, EC 6.3.2.5
   D-4'-Phosphopantothenate + CTP + L-Cysteine => N-((R)-4-Phosphopantothenoyl)-L-cysteine + CMP + H+ + Diphosphate  (cytosol)
   Genes: CLOINNGCF_964239715_05480

52. Phosphopantothenoylcysteine decarboxylase, EC 4.1.1.36
   N-((R)-4-Phosphopantothenoyl)-L-cysteine + H+ => CO2 + Pantetheine 4'-phosphate  (cytosol)
   Genes: CLOINNGCF_964239715_05480

53. Pantetheine-phosphate adenylyltransferase, EC 2.7.7.3
   ATP + H+ + Pantetheine 4'-phosphate => Dephospho-CoA + Diphosphate  (cytosol)
   Genes: CLOINNGCF_964239715_09505

54. Dephospho-CoA kinase, EC 2.7.1.24
   ATP + Dephospho-CoA => ADP + CoA + H+  (cytosol)
   Genes: CLOINNGCF_964239715_13100

55. Erythrose 4-phosphate dehydrogenase, EC 1.2.1.72
   D-Erythrose 4-phosphate + H2O + NAD+ <=> 4-Phospho-D-erythronate + 2 H+ + NADH  (cytosol)

56. Erythronate 4-phosphate (4per) dehydrogenase, EC 1.1.1.290
   4-Phospho-D-erythronate + NAD+ <=> H+ + NADH + 2-Oxo-3-hydroxy-4-phosphobutanoate  (cytosol)
   Genes: CLOINNGCF_964239715_16050

57. GDP diphosphokinase, EC 2.7.6.5
   ATP + GDP => AMP + H+ + Guanosine 3',5'-bis(diphosphate)  (cytosol)
   Genes: CLOINNGCF_964239715_11770

58. Guanosine-3',5'-bis(diphosphate) 3'-diphosphatase, EC 3.1.7.2
   H2O + Guanosine 3',5'-bis(diphosphate) => GDP + Diphosphate  (cytosol)
   Genes: CLOINNGCF_964239715_11770

59. Glutathione oxidoreductase, EC 1.8.1.7
   Oxidized glutathione + H+ + NADPH <=> 2 Reduced glutathione + NADP+  (cytosol)

60. Glutathione hydralase (periplasmic), EC 3.4.19.13
   Reduced glutathione + H2O => Cys Gly + L-Glutamate  (periplasm)

61. GTP cyclohydrolase I, EC 3.5.4.16
   GTP + H2O => 2-Amino-4-hydroxy-6-(erythro-1,2,3-trihydroxypropyl)dihydropteridine triphosphate + Formate + H+  (cytosol)

62. Dihydroneopterin triphosphate pyrophosphatase, EC 3.6.1.67
   2-Amino-4-hydroxy-6-(erythro-1,2,3-trihydroxypropyl)dihydropteridine triphosphate + H2O => Dihydroneopterin monophosphate + H+ + Diphosphate  (cytosol)
   Genes: CLOINNGCF_964239715_12800 or CLOINNGCF_964239715_16520

63. Dihydroneopterin monophosphate dephosphorylase, EC 3.6.1.-
   Dihydroneopterin monophosphate + H2O => Dihydroneopterin + Phosphate  (cytosol)
   Genes: CLOINNGCF_964239715_12800 or CLOINNGCF_964239715_16520

64. GTP cyclohydrolase II (25drapp), EC 3.5.4.25
   GTP + 3 H2O => 2,5-Diamino-6-(ribosylamino)-4-(3H)-pyrimidinone 5'-phosphate + Formate + 2 H+ + Diphosphate  (cytosol)
   Genes: CLOINNGCF_964239715_14720

65. Diaminohydroxyphosphoribosylaminopryrimidine deaminase (25drapp), EC 3.5.4.26
   2,5-Diamino-6-(ribosylamino)-4-(3H)-pyrimidinone 5'-phosphate + H2O + H+ => 5-Amino-6-(5'-phosphoribosylamino)uracil + Ammonium  (cytosol)
   Genes: CLOINNGCF_964239715_07840

66. 5-amino-6-(5-phosphoribosylamino)uracil reductase, EC 1.1.1.193
   5-Amino-6-(5'-phosphoribosylamino)uracil + H+ + NADPH => 5-Amino-6-(5'-phosphoribitylamino)uracil + NADP+  (cytosol)
   Genes: CLOINNGCF_964239715_07840 or CLOINNGCF_964239715_14710

67. Pyrimidine phosphatase, EC 3.1.3.-, 3.1.3.104
   5-Amino-6-(5'-phosphoribitylamino)uracil + H2O => 4-(1-D-Ribitylamino)-5-aminouracil + Phosphate  (cytosol)
   Genes: CLOINNGCF_964239715_07710

68. GTP diphosphokinase, EC 2.7.6.5
   ATP + GTP => AMP + Guanosine 3'-diphosphate 5'-triphosphate + H+  (cytosol)
   Genes: CLOINNGCF_964239715_06155 or CLOINNGCF_964239715_11770

69. Guanosine 3'-diphosphate 5'-triphosphate 3'-diphosphatase, EC 3.1.7.2
   Guanosine 3'-diphosphate 5'-triphosphate + H2O => GTP + Diphosphate  (cytosol)

70. Hydroxyethylthiazole kinase, EC 2.7.1.50
   4-Methyl-5-(2-hydroxyethyl)-thiazole + ATP => 4-Methyl-5-(2-phosphoethyl)-thiazole + ADP + H+  (cytosol)
   Genes: CLOINNGCF_964239715_03615 or CLOINNGCF_964239715_20540

71. Hydroxymethylpyrimidine kinase (ATP), EC 2.7.1.49
   4-Amino-5-hydroxymethyl-2-methylpyrimidine + ATP => 4-Amino-2-methyl-5-phosphomethylpyrimidine + ADP + H+  (cytosol)
   Genes: CLOINNGCF_964239715_14600

72. Phosphomethylpyrimidine kinase, EC 2.7.4.7
   4-Amino-2-methyl-5-phosphomethylpyrimidine + ATP => 2-Methyl-4-amino-5-hydroxymethylpyrimidine diphosphate + ADP  (cytosol)
   Genes: CLOINNGCF_964239715_05160 or CLOINNGCF_964239715_14600

73. 2-Methyl-4-amino-5-hydroxymethylpyrimidine diphosphatase
   2-Methyl-4-amino-5-hydroxymethylpyrimidine diphosphate + H2O => 4-Amino-2-methyl-5-phosphomethylpyrimidine + H+ + Phosphate  (cytosol)
   Genes: CLOINNGCF_964239715_07705 or CLOINNGCF_964239715_15320

74. Isochorismate synthase, EC 5.4.4.2
   Chorismate <=> Isochorismate  (cytosol)

75. Isochorismatase, EC 3.3.2.1
   H2O + Isochorismate => 2,3-Dihydro-2,3-dihydroxybenzoate + Pyruvate  (cytosol)
   Genes: CLOINNGCF_964239715_10685 or CLOINNGCF_964239715_13275 or CLOINNGCF_964239715_17720

76. 2,3-dihydro-2,3-dihydroxybenzoate dehydrogenase, EC 1.3.1.28
   2,3-Dihydro-2,3-dihydroxybenzoate + NAD+ <=> 2,3-Dihydroxybenzoate + H+ + NADH  (cytosol)
   Genes: CLOINNGCF_964239715_05565

77. L threonine kinase, EC 2.7.1.177
   ATP + L-Threonine => ADP + H+ + L-Threonine O-3-phosphate  (cytosol)
   Genes: CLOINNGCF_964239715_10475 or CLOINNGCF_964239715_18990

78. NAD diphosphatase, EC 3.6.1.22, 3.6.1.9
   H2O + NAD+ => AMP + 2 H+ + NMN  (cytosol)
   Genes: CLOINNGCF_964239715_03855

79. Nicotinamide-nucleotide adenylyltransferase, EC 2.7.7.1, 2.7.7.18
   ATP + H+ + NMN => NAD+ + Diphosphate  (cytosol)
   Genes: CLOINNGCF_964239715_18545

80. NAD kinase, EC 2.7.1.23
   ATP + NAD+ => ADP + H+ + NADP+  (cytosol)
   Genes: CLOINNGCF_964239715_18590

81. NAD synthase (nh3), EC 6.3.1.5, 6.3.5.1
   ATP + Deamino-NAD+ + Ammonium => AMP + H+ + NAD+ + Diphosphate  (cytosol)
   Genes: CLOINNGCF_964239715_07870

82. Naphthoate synthase, EC 4.1.3.36
   O-Succinylbenzoyl-CoA => CoA + 1,4-Dihydroxy-2-naphthoate  (cytosol)
   Genes: CLOINNGCF_964239715_10260

83. Uroporphyrinogen-III synthase, EC 4.2.1.75
   Hydroxymethylbilane => H2O + Uroporphyrinogen III  (cytosol)
   Genes: CLOINNGCF_964239715_09610

84. Uroporphyrinogen methyltransferase, EC 2.1.1.107
   2 S-Adenosyl-L-methionine + Uroporphyrinogen III => 2 S-Adenosyl-L-homocysteine + Dihydrosirohydrochlorin + H+  (cytosol)
   Genes: CLOINNGCF_964239715_09610 or CLOINNGCF_964239715_09625

85. Sirohydrochlorin dehydrogenase (NAD), EC 1.3.1.76
   Dihydrosirohydrochlorin + NAD+ => H+ + NADH + Sirohydrochlorin  (cytosol)
   Genes: CLOINNGCF_964239715_09625

86. Sirohydrochlorin ferrochelatase, EC 4.99.1.4
   Fe2+ + Sirohydrochlorin => 3 H+ + Siroheme  (cytosol)
   Genes: CLOINNGCF_964239715_09625

87. Uroporphyrinogen decarboxylase (uroporphyrinogen III), EC 4.1.1.37
   4 H+ + Uroporphyrinogen III => 4 CO2 + Coproporphyrinogen III  (cytosol)
   Genes: CLOINNGCF_964239715_17575

88. Coproporphyrinogen oxidase (O2 required), EC 1.3.3.3
   Coproporphyrinogen III + 2 H+ + O2 => 2 CO2 + 2 H2O + Protoporphyrinogen IX  (cytosol)
   Genes: CLOINNGCF_964239715_06520

89. Protoporphyrinogen oxidase (aerobic), EC 1.3.3.4
   1.5 O2 + Protoporphyrinogen IX => 3 H2O + Protoporphyrin  (cytosol)
   Genes: CLOINNGCF_964239715_09000

90. Ferrochelatase, EC 4.99.1.1
   Fe2+ + Protoporphyrin => 2 H+ + Protoheme  (cytosol)

91. Oxygen Independent coproporphyrinogen-III oxidase, EC 1.3.98.3, 1.3.99.22
   2 S-Adenosyl-L-methionine + Coproporphyrinogen III => 2 CO2 + 2 5'-Deoxyadenosine + 2 L-Methionine + Protoporphyrinogen IX  (cytosol)
   Genes: CLOINNGCF_964239715_06520

92. 5'-deoxyadenosine nuclosidase
   5'-Deoxyadenosine + H2O => 5'-deoxyribose + Adenine  (cytosol)
   Genes: CLOINNGCF_964239715_18530

93. Pyridoxine 5-phosphate phosphatase, EC 3.1.3.74
   H2O + Pyridoxine 5'-phosphate => Phosphate + Pyridoxine  (cytosol)
   Genes: CLOINNGCF_964239715_18285

94. Pyridoxine kinase, EC 2.7.1.35
   ATP + Pyridoxine => ADP + H+ + Pyridoxine 5'-phosphate  (cytosol)

Genes: CLOINNGCF_964239715_07705, CLOINNGCF_964239715_15320, CLOINNGCF_964239715_17850, CLOINNGCF_964239715_18530, CLOINNGCF_964239715_11570, CLOINNGCF_964239715_06825, CLOINNGCF_964239715_00685, CLOINNGCF_964239715_00300, CLOINNGCF_964239715_07840, CLOINNGCF_964239715_14710, CLOINNGCF_964239715_04855, CLOINNGCF_964239715_17270, CLOINNGCF_964239715_06520, CLOINNGCF_964239715_14720, CLOINNGCF_964239715_05565, CLOINNGCF_964239715_03365, CLOINNGCF_964239715_06400, CLOINNGCF_964239715_07210, CLOINNGCF_964239715_16465, CLOINNGCF_964239715_06120, CLOINNGCF_964239715_05870, CLOINNGCF_964239715_06505, CLOINNGCF_964239715_12800, CLOINNGCF_964239715_16520, CLOINNGCF_964239715_13100, CLOINNGCF_964239715_08600, CLOINNGCF_964239715_15700, CLOINNGCF_964239715_06585, CLOINNGCF_964239715_06115, CLOINNGCF_964239715_18390, CLOINNGCF_964239715_06160, CLOINNGCF_964239715_00895, CLOINNGCF_964239715_09765, CLOINNGCF_964239715_09620, CLOINNGCF_964239715_11770, CLOINNGCF_964239715_09600, CLOINNGCF_964239715_12145, CLOINNGCF_964239715_06155, CLOINNGCF_964239715_03615, CLOINNGCF_964239715_20540, CLOINNGCF_964239715_14600, CLOINNGCF_964239715_10685, CLOINNGCF_964239715_13275, CLOINNGCF_964239715_17720, CLOINNGCF_964239715_05865, CLOINNGCF_964239715_10475, CLOINNGCF_964239715_18990, CLOINNGCF_964239715_05890, CLOINNGCF_964239715_03145, CLOINNGCF_964239715_15265, CLOINNGCF_964239715_03855, CLOINNGCF_964239715_18590, CLOINNGCF_964239715_07870, CLOINNGCF_964239715_18545, CLOINNGCF_964239715_04850, CLOINNGCF_964239715_10260, CLOINNGCF_964239715_04870, CLOINNGCF_964239715_13200, CLOINNGCF_964239715_18285, CLOINNGCF_964239715_16050, CLOINNGCF_964239715_07710, CLOINNGCF_964239715_05160, CLOINNGCF_964239715_03070, CLOINNGCF_964239715_05475, CLOINNGCF_964239715_09615, CLOINNGCF_964239715_05480, CLOINNGCF_964239715_09000, CLOINNGCF_964239715_09505, CLOINNGCF_964239715_01450, CLOINNGCF_964239715_04860, CLOINNGCF_964239715_14715, CLOINNGCF_964239715_14725, CLOINNGCF_964239715_09625, CLOINNGCF_964239715_11080, CLOINNGCF_964239715_00705, CLOINNGCF_964239715_06765, CLOINNGCF_964239715_18615, CLOINNGCF_964239715_20545, CLOINNGCF_964239715_06595, CLOINNGCF_964239715_09610, CLOINNGCF_964239715_17575